Microbial metabolism in diverse environments - Capnocytophaga sp. ARDL2
KEGG pathway capa01120
Organism: Capnocytophaga sp. ARDL2 (Prokaryotes > Bacteria > Bacteroidota > Capnocytophaga)
Derived from the reference map by orthology, which does not show that the pathway is active here.
Only part of this genome's gene assignments is listed here.
Class: Pathway map

[Reactions]
  Acetyl-CoA <=> Malonyl-CoA. ATP + Acetyl-CoA + HCO3- <=> ADP + Orthophosphate + Malonyl-CoA (R00742, EC 6.4.1.2). Catalysed by acetyl-CoA carboxylase, biotin carboxylase subunit: accC (AB4865_01470); acetyl-CoA carboxylase carboxyl transferase subunit beta: accD (AB4865_05510); acetyl-CoA carboxylase biotin carboxyl carrier protein: accB (AB4865_01465).
  (S)-3-Hydroxybutanoyl-CoA <=> Acetoacetyl-CoA. (S)-3-Hydroxybutanoyl-CoA + NAD+ <=> Acetoacetyl-CoA + NADH + H+ (R01975, EC 1.1.1.35). Catalysed by 3-hydroxyacyl-CoA dehydrogenase: AB4865_08230.
  Succinate <=> Succinyl-CoA. ATP + Succinate + CoA <=> ADP + Orthophosphate + Succinyl-CoA (R00405, EC 6.2.1.5). Catalysed by succinyl-CoA synthetase alpha subunit: sucD (AB4865_06010); succinyl-CoA synthetase beta subunit: sucC (AB4865_11900).
  3-Phospho-D-glycerate <=> 3-Phospho-D-glyceroyl phosphate. ATP + 3-Phospho-D-glycerate <=> ADP + 3-Phospho-D-glyceroyl phosphate (R01512, EC 2.7.2.3). Catalysed by phosphoglycerate kinase: pgk (AB4865_02455).
  D-Glyceraldehyde 3-phosphate <=> Glycerone phosphate (R01015, EC 5.3.1.1). Catalysed by triosephosphate isomerase (TIM): tpiA (AB4865_08190).
  D-Fructose 1,6-bisphosphate <=> D-Fructose 6-phosphate. D-Fructose 1,6-bisphosphate + H2O <=> D-Fructose 6-phosphate + Orthophosphate (R00762, EC 3.1.3.11). Catalysed by fructose-1,6-bisphosphatase I: fbp (AB4865_03915).
  D-Erythrose 4-phosphate + D-Fructose 6-phosphate <=> Sedoheptulose 7-phosphate + D-Glyceraldehyde 3-phosphate. Sedoheptulose 7-phosphate + D-Glyceraldehyde 3-phosphate <=> D-Erythrose 4-phosphate + D-Fructose 6-phosphate (R08575, EC 2.2.1.2). Catalysed by transaldolase: fsa (AB4865_09690).
  D-Ribose 5-phosphate <=> D-Ribulose 5-phosphate (R01056, EC 5.3.1.6). Catalysed by ribose 5-phosphate isomerase B: rpiB (AB4865_01155).
  Glycine <=> L-Serine. 5,10-Methylenetetrahydrofolate + Glycine + H2O <=> Tetrahydrofolate + L-Serine (R00945, EC 2.1.2.1). Catalysed by glycine hydroxymethyltransferase: glyA (AB4865_00230).
  D-Fructose 6-phosphate <=> alpha-D-Glucose 6-phosphate. alpha-D-Glucose 6-phosphate <=> D-Fructose 6-phosphate (R13199, EC 5.3.1.9). Catalysed by glucose-6-phosphate isomerase: pgi (AB4865_05050).
  alpha-D-Glucose 6-phosphate <=> beta-D-Glucose 6-phosphate (R02739, EC 5.3.1.9). Catalysed by glucose-6-phosphate isomerase: pgi.
  Acetate <=> Acetyl-CoA. ATP + Acetate + CoA <=> AMP + Diphosphate + Acetyl-CoA (R00235, EC 6.2.1.1). Catalysed by acetyl-CoA synthetase: acs (AB4865_07835).
  Fumarate + Acetoacetate <=> 4-Fumarylacetoacetate. Acetoacetate + Fumarate <=> 4-Fumarylacetoacetate + H2O (R01364, EC 3.7.1.2). Catalysed by fumarylacetoacetase: fahA (AB4865_00225).
  Pyruvate <=> Phosphoenolpyruvate. ATP + Pyruvate <=> ADP + Phosphoenolpyruvate (R00200, EC 2.7.1.40). Catalysed by pyruvate kinase: pyk (AB4865_04225).
  Pyruvate <=> Acetyl-CoA. Pyruvate + CoA + NAD+ <=> Acetyl-CoA + CO2 + NADH + H+ (R00209, EC 1.2.1.104). Catalysed by pyruvate dehydrogenase E1 component subunit alpha: pdhA (AB4865_11915); dihydrolipoyl dehydrogenase: lpdA (AB4865_12180).
  2-Oxoglutarate <=> Succinyl-CoA. 2-Oxoglutarate + CoA + NAD+ <=> Succinyl-CoA + CO2 + NADH + H+ (R08549, EC 1.2.1.105). Catalysed by dihydrolipoyl dehydrogenase: lpdA.
  L-Glutamate <=> L-Glutamyl-tRNA(Glu). tRNA(Glu) + L-Glutamate + ATP <=> L-Glutamyl-tRNA(Glu) + Diphosphate + AMP (R05578, EC 6.1.1.17). Catalysed by glutamyl-tRNA synthetase: gltX (AB4865_03590).
  L-Glutamyl-tRNA(Glu) <=> (S)-4-Amino-5-oxopentanoate. L-Glutamyl-tRNA(Glu) + NADPH + H+ <=> (S)-4-Amino-5-oxopentanoate + tRNA(Glu) + NADP+ (R04109, EC 1.2.1.70). Catalysed by glutamyl-tRNA reductase: hemA (AB4865_03575).
  5-Aminolevulinate <=> Porphobilinogen. 2 5-Aminolevulinate <=> Porphobilinogen + 2 H2O (R00036, EC 4.2.1.24). Catalysed by porphobilinogen synthase: hemB (AB4865_12385).
  Porphobilinogen <=> Hydroxymethylbilane. 4 Porphobilinogen + H2O <=> Hydroxymethylbilane + 4 Ammonia (R00084, EC 2.5.1.61). Catalysed by hydroxymethylbilane synthase: hemC (AB4865_03570).
  L-Serine <=> O-Acetyl-L-serine. L-Serine + Acetyl-CoA <=> O-Acetyl-L-serine + CoA (R00586, EC 2.3.1.30). Catalysed by serine O-acetyltransferase: epsC (AB4865_05330).
  Hydrogen sulfide + O-Acetyl-L-serine <=> Acetate + L-Cysteine. O-Acetyl-L-serine + Hydrogen sulfide <=> L-Cysteine + Acetate (R00897, EC 2.5.1.47). Catalysed by cysteine synthase: cysK (AB4865_05335).
  L-Serine <=> 5,10-Methylenetetrahydromethanopterin. L-Serine + 5,6,7,8-Tetrahydromethanopterin <=> 5,10-Methylenetetrahydromethanopterin + Glycine + H2O (R09099, EC 2.1.2.1). Catalysed by glycine hydroxymethyltransferase: glyA.
  2-Phospho-D-glycerate <=> 3-Phospho-D-glycerate (R01518, EC 5.4.2.12). Catalysed by 2,3-bisphosphoglycerate-independent phosphoglycerate mutase: gpmI (AB4865_01610).
  alpha-D-Glucose 6-phosphate <=> beta-D-Fructose 6-phosphate (R02740, EC 5.3.1.9). Catalysed by glucose-6-phosphate isomerase: pgi.
  3-Hydroxypimeloyl-CoA <=> 3-Oxopimeloyl-CoA. 3-Hydroxypimeloyl-CoA + NAD+ <=> 3-Oxopimeloyl-CoA + NADH + H+ (R05305, EC 1.1.1.35). Catalysed by 3-hydroxyacyl-CoA dehydrogenase: AB4865_08230.
  D-Glucose 1-phosphate <=> alpha-D-Glucose 6-phosphate (R00959, EC 5.4.2.2). Catalysed by phosphoglucomutase: AB4865_00360.
  Pyridoxamine <=> Pyridoxal. Pyridoxamine + H2O + Oxygen <=> Pyridoxal + Ammonia + Hydrogen peroxide (R01710, EC 1.4.3.5). Catalysed by pyridoxamine 5'-phosphate oxidase: pdxH (AB4865_09925).
  Pyridoxine <=> Pyridoxal. Pyridoxine + Oxygen <=> Pyridoxal + Hydrogen peroxide (R01711, EC 1.4.3.5). Catalysed by pyridoxamine 5'-phosphate oxidase: pdxH.
  LL-2,6-Diaminoheptanedioate <=> meso-2,6-Diaminoheptanedioate (R02735, EC 5.1.1.7). Catalysed by diaminopimelate epimerase: dapF (AB4865_07845).
  D-Allose 6-phosphate <=> D-Allulose 6-phosphate (R09030, EC 5.3.1.6). Catalysed by ribose 5-phosphate isomerase B: rpiB.
  O-Phospho-L-serine <=> 3-Phosphonooxypyruvate. O-Phospho-L-serine + 2-Oxoglutarate <=> 3-Phosphonooxypyruvate + L-Glutamate (R04173, EC 2.6.1.52). Catalysed by phosphoserine aminotransferase: serC (AB4865_09695).
  2,3,4,5-Tetrahydrodipicolinate <=> (2S,4S)-4-Hydroxy-2,3,4,5-tetrahydrodipicolinate. 2,3,4,5-Tetrahydrodipicolinate + NAD+ + H2O <=> (2S,4S)-4-Hydroxy-2,3,4,5-tetrahydrodipicolinate + NADH + H+ (R04198, EC 1.17.1.8). Catalysed by 4-hydroxy-tetrahydrodipicolinate reductase: dapB (AB4865_11765).
  2,3,4,5-Tetrahydrodipicolinate <=> (2S,4S)-4-Hydroxy-2,3,4,5-tetrahydrodipicolinate. 2,3,4,5-Tetrahydrodipicolinate + NADP+ + H2O <=> (2S,4S)-4-Hydroxy-2,3,4,5-tetrahydrodipicolinate + NADPH + H+ (R04199, EC 1.17.1.8). Catalysed by 4-hydroxy-tetrahydrodipicolinate reductase: dapB.

[Modules complete in this genome]
  Pentose phosphate pathway, non-oxidative phase, fructose-6P => ribose-5P (M00007)
